One subsystem of EMBL GEMs Kocuria palustris MU14 1, a genome-scale metabolic model of Kocuria palustris MU14 1: 3 reactions and 3 genes.
The model file names no subsystems; reactions are grouped by the subsystem or pathway that their identifiers have in BiGG, VMH, KEGG or MetaCyc, so a group may be only a fragment of its pathway.

- CoA + H2O => 2 H+ + Pantetheine 4'-phosphate + Adenosine 3',5'-bisphosphate in the cytosol. Acyl Carrier Protein Synthase (EC 3.6.1.-), encoded by WP_006213791.1.
- 2-C-methyl-D-erythritol 2,4-cyclodiphosphate + H+ + Ferredoxin (reduced form 4:2) => 1-hydroxy-2-methyl-2-(E)-butenyl 4-diphosphate + H2O + Ferredoxin (oxidized form 4:2) in the cytosol. 2C-methyl-D-erythritol 2,4 cyclodiphosphate dehydratase, encoded by WP_029643717.1.
- D-4'-Phosphopantothenate + CTP + L-Cysteine => N-((R)-4-Phosphopantothenoyl)-L-cysteine + CDP + H+ + Phosphate in the cytosol. Phosphopantothenate-cysteine ligase (EC 6.3.2.5), encoded by WP_053447331.1.

Subsystem: Vitamins and Cofactor Biosynthesis